EMBL GEMs Thiobacillus denitrificans ATCC 25259: Methionine Metabolism
Organism: Thiobacillus denitrificans ATCC 25259
10 reactions and 10 genes.
The model file names no subsystems; reactions are grouped by the subsystem or pathway that their identifiers have in BiGG, VMH, KEGG or MetaCyc, so a group may be only a fragment of its pathway.

- S-Adenosyl-L-homocysteine + H2O <=> Adenosine + L-Homocysteine in the cytosol. Adenosylhomocysteinase (EC 3.3.1.1), encoded by WP_041432771.1.
- 5-Methyltetrahydrofolate + L-Homocysteine => H+ + L-Methionine + 5,6,7,8-Tetrahydrofolate in the cytosol. Methionine synthase (EC 2.1.1.13), encoded by WP_011310747.1 or WP_011312798.1.
- ATP + H2O + L-Methionine => S-Adenosyl-L-methionine + Phosphate + Diphosphate in the cytosol. Methionine adenosyltransferase (EC 2.5.1.6), encoded by WP_011313033.1.
- Hydrogen peroxide + L-Methionine => H2O + L-Methionine Sulfoxide in the cytosol. Methionine oxidation (spontaneous), spontaneous (no gene).
- L-Methionine Sulfoxide + Reduced thioredoxin => H2O + L-Methionine + Oxidized thioredoxin in the cytosol. L-methionine-S-oxide reductase (EC 1.8.4.14), encoded by WP_011311359.1 or WP_011313144.1 or (WP_011310549.1 and WP_011311359.1) or (WP_011310549.1 and WP_011313144.1) or (WP_011311359.1 and WP_011312913.1) or (WP_011312913.1 and WP_011313144.1).
- Hydrogen peroxide + L-Methionine => H2O + L-methionine-R-sulfoxide in the cytosol. Methionine oxidation 2 (spontaneous), spontaneous (no gene).
- L-methionine-R-sulfoxide + Reduced thioredoxin => H2O + L-Methionine + Oxidized thioredoxin in the cytosol. L-methionine-R-sulfoxide reductase (EC 1.8.4.14), encoded by WP_011311617.1 or WP_011313144.1 or (WP_011310549.1 and WP_011311617.1) or (WP_011311617.1 and WP_011312913.1).
- 5-Methyltetrahydrofolate + L-Homocysteine => L-Methionine + 5,6,7,8-Tetrahydrofolate in the cytosol. METS (EC 2.1.1.13), encoded by WP_011310747.1 or WP_011312798.1.
- L-Homoserine + Succinyl-CoA => CoA + O-Succinyl-L-homoserine in the cytosol. Homoserine O-succinyltransferase (EC 2.3.1.46), encoded by WP_011310759.1.
- Hydrogen sulfide + O-Succinyl-L-homoserine => L-Homocysteine + Succinate in the cytosol. O succinylhomoserine lyase  H2S (EC 2.5.1.-, 2.5.1.48), no gene assigned.

Genes: WP_041432771.1, WP_011310759.1, WP_011313033.1, WP_011310747.1, WP_011312798.1, WP_011311359.1, WP_011313144.1, WP_011310549.1, WP_011312913.1, WP_011311617.1